Glycine, serine and threonine metabolism in Alistipes sp. cv1 (metagenomic species pangenome msp_0324)
Subsystem of Gut microbiome atlas model msp_0324, a genome-scale metabolic model of Alistipes sp. cv1 (metagenomic species pangenome msp_0324). It holds 21 reactions.
The model file names no subsystems; reactions are grouped by the subsystem or pathway that their identifiers have in BiGG, VMH, KEGG or MetaCyc, so a group may be only a fragment of its pathway.

- CoA + L-2-Amino-acetoacetate → Acetyl-CoA + Glycine in the cytosol. Succinyl-CoA:glycine C-succinyl-transferase(decarboxylating) (EC 2.3.1.29, 2.3.1.37), no gene assigned.
- Glyoxalate + L-Serine ⇌ Glycine + Hydroxypyruvate in the cytosol. L-Serine:glyoxylate aminotransferase (EC 2.6.1.45), no gene assigned.
- H2O + Glycine + 5-10-Methylenetetrahydrofolate ⇌ L-Serine + Tetrahydrofolate in the cytosol. 5,10-Methylenetetrahydrofolate:glycine hydroxymethyltransferase (EC 2.1.2.1), no gene assigned.
- L-Serine → NH3 + Pyruvate in the cytosol. L-serine ammonia-lyase (EC 4.2.1.13, 4.3.1.15, 4.3.1.17, 4.3.1.19), no gene assigned.
- Pyruvate + L-Serine ⇌ L-Alanine + Hydroxypyruvate in the cytosol. L-Serine:pyruvate aminotransferase (EC 2.6.1.51), no gene assigned.
- L-Serine + Indoleglycerol phosphate → H2O + L-Tryptophan + Glyceraldehyde3-phosphate in the cytosol. L-Serine hydro-lyase (adding indoleglycerol-phosphate) (EC 4.2.1.20), no gene assigned.
- L-Serine + CDP-diacylglycerol → CMP + H+ + ps_BS in the cytosol. CDPdiacylglycerol:L-serine 3-O-phosphatidyltransferase (EC 2.7.8.8), no gene assigned.
- Tetrahydrofolate + S-Aminomethyldihydrolipoylprotein ⇌ NH3 + 5-10-Methylenetetrahydrofolate + Dihydrolipolprotein in the cytosol. S-aminomethyldihydrolipoylprotein:(6S)-tetrahydrofolate (EC 2.1.2.10), no gene assigned.
- NAD + Dihydrolipolprotein ⇌ NADH + H+ + Lipoylprotein in the cytosol. dihydrolipoylprotein:NAD+ oxidoreductase (EC 1.8.1.4), no gene assigned.
- Glycine + H+ + Lipoylprotein → CO2 + S-Aminomethyldihydrolipoylprotein in the cytosol. glycine:lipoylprotein oxidoreductase (decarboxylating and (EC 1.4.4.2), no gene assigned.
- ATP + L-Aspartate + H+ ⇌ ADP + 4-Phospho-L-aspartate in the cytosol. ATP:L-aspartate 4-phosphotransferase (EC 2.7.2.4), no gene assigned.
- NADP + Phosphate + L-Aspartate4-semialdehyde ⇌ NADPH + 4-Phospho-L-aspartate in the cytosol. L-Aspartate-4-semialdehyde:NADP+ oxidoreductase (phosphorylating) (EC 1.2.1.11), no gene assigned.
- H2O + phosphoserine → Phosphate + L-Serine + H+ in the cytosol. L-O-Phosphoserine phosphohydrolase (EC 3.1.3.3), no gene assigned.
- H2O + Cystathionine ⇌ NH3 + L-Cysteine + 2-Oxobutyrate in the cytosol. L-Cystathionine Lysteine-lyase (deaminating) (EC 4.4.1.1), no gene assigned.
- H2O + O-Phospho-L-homoserine → Phosphate + H+ + L-Threonine in the cytosol. O-Phospho-L-homoserine phospho-lyase (adding water) (EC 4.2.3.1, 4.2.99.2), no gene assigned.
- L-Threonine → NH3 + 2-Oxobutyrate in the cytosol. L-threonine ammonia-lyase (EC 4.3.1.19), no gene assigned.
- NADH + H+ + L-Aspartate4-semialdehyde → NAD + L-Homoserine in the cytosol. L-Homoserine:NAD+ oxidoreductase (EC 1.1.1.3), no gene assigned.
- NADPH + H+ + L-Aspartate4-semialdehyde → NADP + L-Homoserine in the cytosol. L-Homoserine:NADP+ oxidoreductase (EC 1.1.1.3), no gene assigned.
- 2-Oxoglutarate + phosphoserine ⇌ L-Glutamate + 3-Phosphonooxypyruvate in the cytosol. 3-Phosphoserine:2-oxoglutarate aminotransferase (EC 2.6.1.52), no gene assigned.
- NADH + H+ + 3-Phosphonooxypyruvate → NAD + 3-Phosphoglycerate in the cytosol. 3-Phospho-D-glycerate:NAD+ 2-oxidoreductase (EC 1.1.1.95), no gene assigned.
- H+ + L-2,4-Diaminobutyrate → CO2 + 1,3-Propanediamine in the cytosol. L-2,4-diaminobutanoate carboxy-lyase (EC 4.1.1.86), no gene assigned.